AGORA2 Bifidobacterium longum subsp longum 35B: Fructose and mannose metabolism
Organism: Bifidobacterium longum subsp longum 35B
12 reactions and 23 genes.

1. D-Fructose 1-Phosphate D-Glyceraldehyde-3-Phosphate-Lyase, EC 4.1.2.13
   D-Fructose 1-phosphate <-> Dihydroxyacetone phosphate + D-Glyceraldehyde  (cytosol)
   Genes: HMPREF1314_RS01090
   Rhea 30854; KEGG R02568; MetaNetX MNXR99460

2. Rhamnulose-1-phosphate aldolase, EC 4.1.2.19
   L-Rhamnulose 1-phosphate <-> Dihydroxyacetone phosphate + (S)-lactaldehyde  (cytosol)
   Genes: HMPREF1314_RS06830
   MetaNetX MNXR84117

3. Triokinase, EC 2.7.1.28
   ATP + D-Glyceraldehyde -> ADP + Glyceraldehyde 3-phosphate + H+  (cytosol)
   Genes: HMPREF1314_RS04555 or WP_007057293.1
   KEGG R01059; MetaNetX MNXR104940

4. Fructose-2, 6-Bisphosphate 2-Phosphatase, EC 3.1.3.46
   beta-D-fructofuranose 2,6-bisphosphate(4-) + H2O -> D-Fructose 6-phosphate + phosphate  (cytosol)
   Genes: HMPREF1314_RS05175 or HMPREF1314_RS10020
   KEGG R02731; MetaNetX MNXR99466

5. ADP:D-fructose-6-phosphate 1-phosphotransferase
   ADP + D-Fructose 6-phosphate <-> AMP + D-Fructose 1,6-bisphosphate + H+  (cytosol)
   Genes: HMPREF1314_RS08575 or WP_007053922.1 or HMPREF1314_RS01515 or HMPREF1314_RS05690 or WP_007056771.1 or WP_007057176.1 or HMPREF1314_RS05735

6. D-Fructose-6-phosphate D-erythrose-4-phosphate-lyase, EC 4.1.2.22
   D-Fructose 6-phosphate + phosphate -> Acetyl phosphate + D-Erythrose 4-phosphate + H2O  (cytosol)
   Genes: HMPREF1314_RS06830
   MetaNetX MNXR84793

7. Alpha-galactosidase (EC 3.2.1.22)
   H2O + mannotriose (beta-1,4) <-> D-Galactose + Melibiose  (cytosol)
   Genes: WP_007054122.1 or WP_007054605.1 or WP_007056897.1 or HMPREF1314_RS07770
   MetaNetX MNXR79744

8. salicylaldehyde:NAD+ oxidoreductase
   H2O + NAD+ + Salicylaldehyde <-> 2 H+ + NADH + Salicylic acid, o-Hydroxybenzoic acid  (cytosol)
   Genes: WP_007051614.1 or HMPREF1314_RS02405

9. D-Turanose transport via ABC system
   ATP [cytosol] + H2O [cytosol] + D-Turanose [extracellular space] -> ADP [cytosol] + H+ [cytosol] + phosphate [cytosol] + D-Turanose [cytosol]

10. D-Turanose degradation
   H2O + D-Turanose -> D-Fructose + D-glucose  (cytosol)

11. Hexokinase (D-Fructose:ATP), EC 2.7.1.1, 2.7.1.4
   ATP + D-Fructose -> ADP + D-Fructose 6-phosphate + H+  (cytosol)
   KEGG R00867; MetaNetX MNXR100614

12. xylose isomerase, EC 5.3.1.5
   D-glucose <-> D-Fructose  (cytosol)
   Genes: (HMPREF1314_RS07235 or WP_007052420.1) or (WP_007057834.1 or HMPREF1314_RS00260)
   MetaNetX MNXR93649

Genes: HMPREF1314_RS08575, WP_007053922.1, HMPREF1314_RS01515, HMPREF1314_RS05690, WP_007056771.1, WP_007057176.1, HMPREF1314_RS05735, HMPREF1314_RS06830, HMPREF1314_RS01090, HMPREF1314_RS05175, HMPREF1314_RS10020, WP_007054122.1, WP_007054605.1, WP_007056897.1, HMPREF1314_RS07770, WP_007051614.1, HMPREF1314_RS02405, HMPREF1314_RS04555, WP_007057293.1, HMPREF1314_RS07235, WP_007052420.1, WP_007057834.1, HMPREF1314_RS00260